Sphingoglycolipid metabolism in Saccharomyces cerevisiae S288C
Subsystem of Model Exported from COBRA Toolbox (hongzhonglu/yeast_GEM_multi_omics_analysis), a genome-scale metabolic model of Saccharomyces cerevisiae S288C. It holds 80 reactions and 2 genes.

1. IPC synthase (PI (1-16:0, 2-16:1) ceramide-1 (C24)) (r_3428)
   ceramide-1 (C24) + 1-phosphatidyl-1D-myo-inositol (1-16:0, 2-16:1) -> inositol-P-ceramide A (C24) + diglyceride (1-16:0, 2-16:1)  (cytoplasm)
   Genes: KEI1 and AUR1

2. IPC synthase (PI (1-16:1, 2-16:1) ceramide-1 (C24)) (r_3429)
   ceramide-1 (C24) + 1-phosphatidyl-1D-myo-inositol (1-16:1, 2-16:1) -> inositol-P-ceramide A (C24) + diglyceride (1-16:1, 2-16:1)  (cytoplasm)
   Genes: KEI1 and AUR1

3. IPC synthase (PI (1-18:0, 2-16:1) ceramide-1 (C24)) (r_3430)
   ceramide-1 (C24) + 1-phosphatidyl-1D-myo-inositol (1-18:0, 2-16:1) -> inositol-P-ceramide A (C24) + diglyceride (1-18:0, 2-16:1)  (cytoplasm)
   Genes: KEI1 and AUR1

4. IPC synthase (PI (1-18:1, 2-16:1) ceramide-1 (C24)) (r_3431)
   ceramide-1 (C24) + 1-phosphatidyl-1D-myo-inositol (1-18:1, 2-16:1) -> inositol-P-ceramide A (C24) + diglyceride (1-18:1, 2-16:1)  (cytoplasm)
   Genes: KEI1 and AUR1

5. IPC synthase (PI (1-16:0, 2-18:1) ceramide-1 (C24)) (r_3432)
   ceramide-1 (C24) + 1-phosphatidyl-1D-myo-inositol (1-16:0, 2-18:1) -> inositol-P-ceramide A (C24) + diglyceride (1-16:0, 2-18:1)  (cytoplasm)
   Genes: KEI1 and AUR1

6. IPC synthase (PI (1-16:1, 2-18:1) ceramide-1 (C24)) (r_3433)
   ceramide-1 (C24) + 1-phosphatidyl-1D-myo-inositol (1-16:1, 2-18:1) -> inositol-P-ceramide A (C24) + diglyceride (1-16:1, 2-18:1)  (cytoplasm)
   Genes: KEI1 and AUR1

7. IPC synthase (PI (1-18:0, 2-18:1) ceramide-1 (C24)) (r_3434)
   ceramide-1 (C24) + 1-phosphatidyl-1D-myo-inositol (1-18:0, 2-18:1) -> inositol-P-ceramide A (C24) + diglyceride (1-18:0, 2-18:1)  (cytoplasm)
   Genes: KEI1 and AUR1

8. IPC synthase (PI (1-18:1, 2-18:1) ceramide-1 (C24)) (r_3435)
   ceramide-1 (C24) + 1-phosphatidyl-1D-myo-inositol (1-18:1, 2-18:1) -> inositol-P-ceramide A (C24) + diglyceride (1-18:1, 2-18:1)  (cytoplasm)
   Genes: KEI1 and AUR1

9. IPC synthase (PI (1-16:0, 2-16:1) ceramide-1 (C26)) (r_3436)
   ceramide-1 (C26) + 1-phosphatidyl-1D-myo-inositol (1-16:0, 2-16:1) -> inositol-P-ceramide A (C26) + diglyceride (1-16:0, 2-16:1)  (cytoplasm)
   Genes: KEI1 and AUR1

10. IPC synthase (PI (1-16:1, 2-16:1) ceramide-1 (C26)) (r_3437)
   ceramide-1 (C26) + 1-phosphatidyl-1D-myo-inositol (1-16:1, 2-16:1) -> inositol-P-ceramide A (C26) + diglyceride (1-16:1, 2-16:1)  (cytoplasm)
   Genes: KEI1 and AUR1

11. IPC synthase (PI (1-18:0, 2-16:1) ceramide-1 (C26)) (r_3438)
   ceramide-1 (C26) + 1-phosphatidyl-1D-myo-inositol (1-18:0, 2-16:1) -> inositol-P-ceramide A (C26) + diglyceride (1-18:0, 2-16:1)  (cytoplasm)
   Genes: KEI1 and AUR1

12. IPC synthase (PI (1-18:1, 2-16:1) ceramide-1 (C26)) (r_3439)
   ceramide-1 (C26) + 1-phosphatidyl-1D-myo-inositol (1-18:1, 2-16:1) -> inositol-P-ceramide A (C26) + diglyceride (1-18:1, 2-16:1)  (cytoplasm)
   Genes: KEI1 and AUR1

13. IPC synthase (PI (1-16:0, 2-18:1) ceramide-1 (C26)) (r_3440)
   ceramide-1 (C26) + 1-phosphatidyl-1D-myo-inositol (1-16:0, 2-18:1) -> inositol-P-ceramide A (C26) + diglyceride (1-16:0, 2-18:1)  (cytoplasm)
   Genes: KEI1 and AUR1

14. IPC synthase (PI (1-16:1, 2-18:1) ceramide-1 (C26)) (r_3441)
   ceramide-1 (C26) + 1-phosphatidyl-1D-myo-inositol (1-16:1, 2-18:1) -> inositol-P-ceramide A (C26) + diglyceride (1-16:1, 2-18:1)  (cytoplasm)
   Genes: KEI1 and AUR1

15. IPC synthase (PI (1-18:0, 2-18:1) ceramide-1 (C26)) (r_3442)
   ceramide-1 (C26) + 1-phosphatidyl-1D-myo-inositol (1-18:0, 2-18:1) -> inositol-P-ceramide A (C26) + diglyceride (1-18:0, 2-18:1)  (cytoplasm)
   Genes: KEI1 and AUR1

16. IPC synthase (PI (1-18:1, 2-18:1) ceramide-1 (C26)) (r_3443)
   ceramide-1 (C26) + 1-phosphatidyl-1D-myo-inositol (1-18:1, 2-18:1) -> inositol-P-ceramide A (C26) + diglyceride (1-18:1, 2-18:1)  (cytoplasm)
   Genes: KEI1 and AUR1

17. IPC synthase (PI (1-16:0, 2-16:1) ceramide-2' (C24)) (r_3444)
   ceramide-2' (C24) + 1-phosphatidyl-1D-myo-inositol (1-16:0, 2-16:1) -> inositol-P-ceramide B' (C24) + diglyceride (1-16:0, 2-16:1)  (cytoplasm)
   Genes: KEI1 and AUR1

18. IPC synthase (PI (1-16:1, 2-16:1) ceramide-2' (C24)) (r_3445)
   ceramide-2' (C24) + 1-phosphatidyl-1D-myo-inositol (1-16:1, 2-16:1) -> inositol-P-ceramide B' (C24) + diglyceride (1-16:1, 2-16:1)  (cytoplasm)
   Genes: KEI1 and AUR1

19. IPC synthase (PI (1-18:0, 2-16:1) ceramide-2' (C24)) (r_3446)
   ceramide-2' (C24) + 1-phosphatidyl-1D-myo-inositol (1-18:0, 2-16:1) -> inositol-P-ceramide B' (C24) + diglyceride (1-18:0, 2-16:1)  (cytoplasm)
   Genes: KEI1 and AUR1

20. IPC synthase (PI (1-18:1, 2-16:1) ceramide-2' (C24)) (r_3447)
   ceramide-2' (C24) + 1-phosphatidyl-1D-myo-inositol (1-18:1, 2-16:1) -> inositol-P-ceramide B' (C24) + diglyceride (1-18:1, 2-16:1)  (cytoplasm)
   Genes: KEI1 and AUR1

21. IPC synthase (PI (1-16:0, 2-18:1) ceramide-2' (C24)) (r_3448)
   ceramide-2' (C24) + 1-phosphatidyl-1D-myo-inositol (1-16:0, 2-18:1) -> inositol-P-ceramide B' (C24) + diglyceride (1-16:0, 2-18:1)  (cytoplasm)
   Genes: KEI1 and AUR1

22. IPC synthase (PI (1-16:1, 2-18:1) ceramide-2' (C24)) (r_3449)
   ceramide-2' (C24) + 1-phosphatidyl-1D-myo-inositol (1-16:1, 2-18:1) -> inositol-P-ceramide B' (C24) + diglyceride (1-16:1, 2-18:1)  (cytoplasm)
   Genes: KEI1 and AUR1

23. IPC synthase (PI (1-18:0, 2-18:1) ceramide-2' (C24)) (r_3450)
   ceramide-2' (C24) + 1-phosphatidyl-1D-myo-inositol (1-18:0, 2-18:1) -> inositol-P-ceramide B' (C24) + diglyceride (1-18:0, 2-18:1)  (cytoplasm)
   Genes: KEI1 and AUR1

24. IPC synthase (PI (1-18:1, 2-18:1) ceramide-2' (C24)) (r_3451)
   ceramide-2' (C24) + 1-phosphatidyl-1D-myo-inositol (1-18:1, 2-18:1) -> inositol-P-ceramide B' (C24) + diglyceride (1-18:1, 2-18:1)  (cytoplasm)
   Genes: KEI1 and AUR1

25. IPC synthase (PI (1-16:0, 2-16:1) ceramide-2' (C26)) (r_3452)
   ceramide-2' (C26) + 1-phosphatidyl-1D-myo-inositol (1-16:0, 2-16:1) -> inositol-P-ceramide B' (C26) + diglyceride (1-16:0, 2-16:1)  (cytoplasm)
   Genes: KEI1 and AUR1

26. IPC synthase (PI (1-16:1, 2-16:1) ceramide-2' (C26)) (r_3453)
   ceramide-2' (C26) + 1-phosphatidyl-1D-myo-inositol (1-16:1, 2-16:1) -> inositol-P-ceramide B' (C26) + diglyceride (1-16:1, 2-16:1)  (cytoplasm)
   Genes: KEI1 and AUR1

27. IPC synthase (PI (1-18:0, 2-16:1) ceramide-2' (C26)) (r_3454)
   ceramide-2' (C26) + 1-phosphatidyl-1D-myo-inositol (1-18:0, 2-16:1) -> inositol-P-ceramide B' (C26) + diglyceride (1-18:0, 2-16:1)  (cytoplasm)
   Genes: KEI1 and AUR1

28. IPC synthase (PI (1-18:1, 2-16:1) ceramide-2' (C26)) (r_3455)
   ceramide-2' (C26) + 1-phosphatidyl-1D-myo-inositol (1-18:1, 2-16:1) -> inositol-P-ceramide B' (C26) + diglyceride (1-18:1, 2-16:1)  (cytoplasm)
   Genes: KEI1 and AUR1

29. IPC synthase (PI (1-16:0, 2-18:1) ceramide-2' (C26)) (r_3456)
   ceramide-2' (C26) + 1-phosphatidyl-1D-myo-inositol (1-16:0, 2-18:1) -> inositol-P-ceramide B' (C26) + diglyceride (1-16:0, 2-18:1)  (cytoplasm)
   Genes: KEI1 and AUR1

30. IPC synthase (PI (1-16:1, 2-18:1) ceramide-2' (C26)) (r_3457)
   ceramide-2' (C26) + 1-phosphatidyl-1D-myo-inositol (1-16:1, 2-18:1) -> inositol-P-ceramide B' (C26) + diglyceride (1-16:1, 2-18:1)  (cytoplasm)
   Genes: KEI1 and AUR1

31. IPC synthase (PI (1-18:0, 2-18:1) ceramide-2' (C26)) (r_3458)
   ceramide-2' (C26) + 1-phosphatidyl-1D-myo-inositol (1-18:0, 2-18:1) -> inositol-P-ceramide B' (C26) + diglyceride (1-18:0, 2-18:1)  (cytoplasm)
   Genes: KEI1 and AUR1

32. IPC synthase (PI (1-18:1, 2-18:1) ceramide-2' (C26)) (r_3459)
   ceramide-2' (C26) + 1-phosphatidyl-1D-myo-inositol (1-18:1, 2-18:1) -> inositol-P-ceramide B' (C26) + diglyceride (1-18:1, 2-18:1)  (cytoplasm)
   Genes: KEI1 and AUR1

33. IPC synthase (PI (1-16:0, 2-16:1) ceramide-2 (C24)) (r_3460)
   ceramide-2 (C24) + 1-phosphatidyl-1D-myo-inositol (1-16:0, 2-16:1) -> inositol-P-ceramide B (C24) + diglyceride (1-16:0, 2-16:1)  (cytoplasm)
   Genes: KEI1 and AUR1

34. IPC synthase (PI (1-16:1, 2-16:1) ceramide-2 (C24)) (r_3461)
   ceramide-2 (C24) + 1-phosphatidyl-1D-myo-inositol (1-16:1, 2-16:1) -> inositol-P-ceramide B (C24) + diglyceride (1-16:1, 2-16:1)  (cytoplasm)
   Genes: KEI1 and AUR1

35. IPC synthase (PI (1-18:0, 2-16:1) ceramide-2 (C24)) (r_3462)
   ceramide-2 (C24) + 1-phosphatidyl-1D-myo-inositol (1-18:0, 2-16:1) -> inositol-P-ceramide B (C24) + diglyceride (1-18:0, 2-16:1)  (cytoplasm)
   Genes: KEI1 and AUR1

36. IPC synthase (PI (1-18:1, 2-16:1) ceramide-2 (C24)) (r_3463)
   ceramide-2 (C24) + 1-phosphatidyl-1D-myo-inositol (1-18:1, 2-16:1) -> inositol-P-ceramide B (C24) + diglyceride (1-18:1, 2-16:1)  (cytoplasm)
   Genes: KEI1 and AUR1

37. IPC synthase (PI (1-16:0, 2-18:1) ceramide-2 (C24)) (r_3464)
   ceramide-2 (C24) + 1-phosphatidyl-1D-myo-inositol (1-16:0, 2-18:1) -> inositol-P-ceramide B (C24) + diglyceride (1-16:0, 2-18:1)  (cytoplasm)
   Genes: KEI1 and AUR1

38. IPC synthase (PI (1-16:1, 2-18:1) ceramide-2 (C24)) (r_3465)
   ceramide-2 (C24) + 1-phosphatidyl-1D-myo-inositol (1-16:1, 2-18:1) -> inositol-P-ceramide B (C24) + diglyceride (1-16:1, 2-18:1)  (cytoplasm)
   Genes: KEI1 and AUR1

39. IPC synthase (PI (1-18:0, 2-18:1) ceramide-2 (C24)) (r_3466)
   ceramide-2 (C24) + 1-phosphatidyl-1D-myo-inositol (1-18:0, 2-18:1) -> inositol-P-ceramide B (C24) + diglyceride (1-18:0, 2-18:1)  (cytoplasm)
   Genes: KEI1 and AUR1

40. IPC synthase (PI (1-18:1, 2-18:1) ceramide-2 (C24)) (r_3467)
   ceramide-2 (C24) + 1-phosphatidyl-1D-myo-inositol (1-18:1, 2-18:1) -> inositol-P-ceramide B (C24) + diglyceride (1-18:1, 2-18:1)  (cytoplasm)
   Genes: KEI1 and AUR1

41. IPC synthase (PI (1-16:0, 2-16:1) ceramide-2 (C26)) (r_3468)
   ceramide-2 (C26) + 1-phosphatidyl-1D-myo-inositol (1-16:0, 2-16:1) -> inositol-P-ceramide B (C26) + diglyceride (1-16:0, 2-16:1)  (cytoplasm)
   Genes: KEI1 and AUR1

42. IPC synthase (PI (1-16:1, 2-16:1) ceramide-2 (C26)) (r_3469)
   ceramide-2 (C26) + 1-phosphatidyl-1D-myo-inositol (1-16:1, 2-16:1) -> inositol-P-ceramide B (C26) + diglyceride (1-16:1, 2-16:1)  (cytoplasm)
   Genes: KEI1 and AUR1

43. IPC synthase (PI (1-18:0, 2-16:1) ceramide-2 (C26)) (r_3470)
   ceramide-2 (C26) + 1-phosphatidyl-1D-myo-inositol (1-18:0, 2-16:1) -> inositol-P-ceramide B (C26) + diglyceride (1-18:0, 2-16:1)  (cytoplasm)
   Genes: KEI1 and AUR1

44. IPC synthase (PI (1-18:1, 2-16:1) ceramide-2 (C26)) (r_3471)
   ceramide-2 (C26) + 1-phosphatidyl-1D-myo-inositol (1-18:1, 2-16:1) -> inositol-P-ceramide B (C26) + diglyceride (1-18:1, 2-16:1)  (cytoplasm)
   Genes: KEI1 and AUR1

45. IPC synthase (PI (1-16:0, 2-18:1) ceramide-2 (C26)) (r_3472)
   ceramide-2 (C26) + 1-phosphatidyl-1D-myo-inositol (1-16:0, 2-18:1) -> inositol-P-ceramide B (C26) + diglyceride (1-16:0, 2-18:1)  (cytoplasm)
   Genes: KEI1 and AUR1

46. IPC synthase (PI (1-16:1, 2-18:1) ceramide-2 (C26)) (r_3473)
   ceramide-2 (C26) + 1-phosphatidyl-1D-myo-inositol (1-16:1, 2-18:1) -> inositol-P-ceramide B (C26) + diglyceride (1-16:1, 2-18:1)  (cytoplasm)
   Genes: KEI1 and AUR1

47. IPC synthase (PI (1-18:0, 2-18:1) ceramide-2 (C26)) (r_3474)
   ceramide-2 (C26) + 1-phosphatidyl-1D-myo-inositol (1-18:0, 2-18:1) -> inositol-P-ceramide B (C26) + diglyceride (1-18:0, 2-18:1)  (cytoplasm)
   Genes: KEI1 and AUR1

48. IPC synthase (PI (1-18:1, 2-18:1) ceramide-2 (C26)) (r_3475)
   ceramide-2 (C26) + 1-phosphatidyl-1D-myo-inositol (1-18:1, 2-18:1) -> inositol-P-ceramide B (C26) + diglyceride (1-18:1, 2-18:1)  (cytoplasm)
   Genes: KEI1 and AUR1

49. IPC synthase (PI (1-16:0, 2-16:1) ceramide-3 (C24)) (r_3476)
   ceramide-3 (C24) + 1-phosphatidyl-1D-myo-inositol (1-16:0, 2-16:1) -> inositol-P-ceramide C (C24) + diglyceride (1-16:0, 2-16:1)  (cytoplasm)
   Genes: KEI1 and AUR1

50. IPC synthase (PI (1-16:1, 2-16:1) ceramide-3 (C24)) (r_3477)
   ceramide-3 (C24) + 1-phosphatidyl-1D-myo-inositol (1-16:1, 2-16:1) -> inositol-P-ceramide C (C24) + diglyceride (1-16:1, 2-16:1)  (cytoplasm)
   Genes: KEI1 and AUR1

51. IPC synthase (PI (1-18:0, 2-16:1) ceramide-3 (C24)) (r_3478)
   ceramide-3 (C24) + 1-phosphatidyl-1D-myo-inositol (1-18:0, 2-16:1) -> inositol-P-ceramide C (C24) + diglyceride (1-18:0, 2-16:1)  (cytoplasm)
   Genes: KEI1 and AUR1

52. IPC synthase (PI (1-18:1, 2-16:1) ceramide-3 (C24)) (r_3479)
   ceramide-3 (C24) + 1-phosphatidyl-1D-myo-inositol (1-18:1, 2-16:1) -> inositol-P-ceramide C (C24) + diglyceride (1-18:1, 2-16:1)  (cytoplasm)
   Genes: KEI1 and AUR1

53. IPC synthase (PI (1-16:0, 2-18:1) ceramide-3 (C24)) (r_3480)
   ceramide-3 (C24) + 1-phosphatidyl-1D-myo-inositol (1-16:0, 2-18:1) -> inositol-P-ceramide C (C24) + diglyceride (1-16:0, 2-18:1)  (cytoplasm)
   Genes: KEI1 and AUR1

54. IPC synthase (PI (1-16:1, 2-18:1) ceramide-3 (C24)) (r_3481)
   ceramide-3 (C24) + 1-phosphatidyl-1D-myo-inositol (1-16:1, 2-18:1) -> inositol-P-ceramide C (C24) + diglyceride (1-16:1, 2-18:1)  (cytoplasm)
   Genes: KEI1 and AUR1

55. IPC synthase (PI (1-18:0, 2-18:1) ceramide-3 (C24)) (r_3482)
   ceramide-3 (C24) + 1-phosphatidyl-1D-myo-inositol (1-18:0, 2-18:1) -> inositol-P-ceramide C (C24) + diglyceride (1-18:0, 2-18:1)  (cytoplasm)
   Genes: KEI1 and AUR1

56. IPC synthase (PI (1-18:1, 2-18:1) ceramide-3 (C24)) (r_3483)
   ceramide-3 (C24) + 1-phosphatidyl-1D-myo-inositol (1-18:1, 2-18:1) -> inositol-P-ceramide C (C24) + diglyceride (1-18:1, 2-18:1)  (cytoplasm)
   Genes: KEI1 and AUR1

57. IPC synthase (PI (1-16:0, 2-16:1) ceramide-3 (C26)) (r_3484)
   ceramide-3 (C26) + 1-phosphatidyl-1D-myo-inositol (1-16:0, 2-16:1) -> inositol-P-ceramide C (C26) + diglyceride (1-16:0, 2-16:1)  (cytoplasm)
   Genes: KEI1 and AUR1

58. IPC synthase (PI (1-16:1, 2-16:1) ceramide-3 (C26)) (r_3485)
   ceramide-3 (C26) + 1-phosphatidyl-1D-myo-inositol (1-16:1, 2-16:1) -> inositol-P-ceramide C (C26) + diglyceride (1-16:1, 2-16:1)  (cytoplasm)
   Genes: KEI1 and AUR1

59. IPC synthase (PI (1-18:0, 2-16:1) ceramide-3 (C26)) (r_3486)
   ceramide-3 (C26) + 1-phosphatidyl-1D-myo-inositol (1-18:0, 2-16:1) -> inositol-P-ceramide C (C26) + diglyceride (1-18:0, 2-16:1)  (cytoplasm)
   Genes: KEI1 and AUR1

60. IPC synthase (PI (1-18:1, 2-16:1) ceramide-3 (C26)) (r_3487)
   ceramide-3 (C26) + 1-phosphatidyl-1D-myo-inositol (1-18:1, 2-16:1) -> inositol-P-ceramide C (C26) + diglyceride (1-18:1, 2-16:1)  (cytoplasm)
   Genes: KEI1 and AUR1

61. IPC synthase (PI (1-16:0, 2-18:1) ceramide-3 (C26)) (r_3488)
   ceramide-3 (C26) + 1-phosphatidyl-1D-myo-inositol (1-16:0, 2-18:1) -> inositol-P-ceramide C (C26) + diglyceride (1-16:0, 2-18:1)  (cytoplasm)
   Genes: KEI1 and AUR1

62. IPC synthase (PI (1-16:1, 2-18:1) ceramide-3 (C26)) (r_3489)
   ceramide-3 (C26) + 1-phosphatidyl-1D-myo-inositol (1-16:1, 2-18:1) -> inositol-P-ceramide C (C26) + diglyceride (1-16:1, 2-18:1)  (cytoplasm)
   Genes: KEI1 and AUR1

63. IPC synthase (PI (1-18:0, 2-18:1) ceramide-3 (C26)) (r_3490)
   ceramide-3 (C26) + 1-phosphatidyl-1D-myo-inositol (1-18:0, 2-18:1) -> inositol-P-ceramide C (C26) + diglyceride (1-18:0, 2-18:1)  (cytoplasm)
   Genes: KEI1 and AUR1

64. IPC synthase (PI (1-18:1, 2-18:1) ceramide-3 (C26)) (r_3491)
   ceramide-3 (C26) + 1-phosphatidyl-1D-myo-inositol (1-18:1, 2-18:1) -> inositol-P-ceramide C (C26) + diglyceride (1-18:1, 2-18:1)  (cytoplasm)
   Genes: KEI1 and AUR1

65. IPC synthase (PI (1-16:0, 2-16:1) ceramide-4 (C24)) (r_3492)
   ceramide-4 (C24) + 1-phosphatidyl-1D-myo-inositol (1-16:0, 2-16:1) -> inositol-P-ceramide D (C24) + diglyceride (1-16:0, 2-16:1)  (cytoplasm)
   Genes: KEI1 and AUR1

66. IPC synthase (PI (1-16:1, 2-16:1) ceramide-4 (C24)) (r_3493)
   ceramide-4 (C24) + 1-phosphatidyl-1D-myo-inositol (1-16:1, 2-16:1) -> inositol-P-ceramide D (C24) + diglyceride (1-16:1, 2-16:1)  (cytoplasm)
   Genes: KEI1 and AUR1

67. IPC synthase (PI (1-18:0, 2-16:1) ceramide-4 (C24)) (r_3494)
   ceramide-4 (C24) + 1-phosphatidyl-1D-myo-inositol (1-18:0, 2-16:1) -> inositol-P-ceramide D (C24) + diglyceride (1-18:0, 2-16:1)  (cytoplasm)
   Genes: KEI1 and AUR1

68. IPC synthase (PI (1-18:1, 2-16:1) ceramide-4 (C24)) (r_3495)
   ceramide-4 (C24) + 1-phosphatidyl-1D-myo-inositol (1-18:1, 2-16:1) -> inositol-P-ceramide D (C24) + diglyceride (1-18:1, 2-16:1)  (cytoplasm)
   Genes: KEI1 and AUR1

69. IPC synthase (PI (1-16:0, 2-18:1) ceramide-4 (C24)) (r_3496)
   ceramide-4 (C24) + 1-phosphatidyl-1D-myo-inositol (1-16:0, 2-18:1) -> inositol-P-ceramide D (C24) + diglyceride (1-16:0, 2-18:1)  (cytoplasm)
   Genes: KEI1 and AUR1

70. IPC synthase (PI (1-16:1, 2-18:1) ceramide-4 (C24)) (r_3497)
   ceramide-4 (C24) + 1-phosphatidyl-1D-myo-inositol (1-16:1, 2-18:1) -> inositol-P-ceramide D (C24) + diglyceride (1-16:1, 2-18:1)  (cytoplasm)
   Genes: KEI1 and AUR1

71. IPC synthase (PI (1-18:0, 2-18:1) ceramide-4 (C24)) (r_3498)
   ceramide-4 (C24) + 1-phosphatidyl-1D-myo-inositol (1-18:0, 2-18:1) -> inositol-P-ceramide D (C24) + diglyceride (1-18:0, 2-18:1)  (cytoplasm)
   Genes: KEI1 and AUR1

72. IPC synthase (PI (1-18:1, 2-18:1) ceramide-4 (C24)) (r_3499)
   ceramide-4 (C24) + 1-phosphatidyl-1D-myo-inositol (1-18:1, 2-18:1) -> inositol-P-ceramide D (C24) + diglyceride (1-18:1, 2-18:1)  (cytoplasm)
   Genes: KEI1 and AUR1

73. IPC synthase (PI (1-16:0, 2-16:1) ceramide-4 (C26)) (r_3500)
   ceramide-4 (C26) + 1-phosphatidyl-1D-myo-inositol (1-16:0, 2-16:1) -> inositol-P-ceramide D (C26) + diglyceride (1-16:0, 2-16:1)  (cytoplasm)
   Genes: KEI1 and AUR1

74. IPC synthase (PI (1-16:1, 2-16:1) ceramide-4 (C26)) (r_3501)
   ceramide-4 (C26) + 1-phosphatidyl-1D-myo-inositol (1-16:1, 2-16:1) -> inositol-P-ceramide D (C26) + diglyceride (1-16:1, 2-16:1)  (cytoplasm)
   Genes: KEI1 and AUR1

75. IPC synthase (PI (1-18:0, 2-16:1) ceramide-4 (C26)) (r_3502)
   ceramide-4 (C26) + 1-phosphatidyl-1D-myo-inositol (1-18:0, 2-16:1) -> inositol-P-ceramide D (C26) + diglyceride (1-18:0, 2-16:1)  (cytoplasm)
   Genes: KEI1 and AUR1

76. IPC synthase (PI (1-18:1, 2-16:1) ceramide-4 (C26)) (r_3503)
   ceramide-4 (C26) + 1-phosphatidyl-1D-myo-inositol (1-18:1, 2-16:1) -> inositol-P-ceramide D (C26) + diglyceride (1-18:1, 2-16:1)  (cytoplasm)
   Genes: KEI1 and AUR1

77. IPC synthase (PI (1-16:0, 2-18:1) ceramide-4 (C26)) (r_3504)
   ceramide-4 (C26) + 1-phosphatidyl-1D-myo-inositol (1-16:0, 2-18:1) -> inositol-P-ceramide D (C26) + diglyceride (1-16:0, 2-18:1)  (cytoplasm)
   Genes: KEI1 and AUR1

78. IPC synthase (PI (1-16:1, 2-18:1) ceramide-4 (C26)) (r_3505)
   ceramide-4 (C26) + 1-phosphatidyl-1D-myo-inositol (1-16:1, 2-18:1) -> inositol-P-ceramide D (C26) + diglyceride (1-16:1, 2-18:1)  (cytoplasm)
   Genes: KEI1 and AUR1

79. IPC synthase (PI (1-18:0, 2-18:1) ceramide-4 (C26)) (r_3506)
   ceramide-4 (C26) + 1-phosphatidyl-1D-myo-inositol (1-18:0, 2-18:1) -> inositol-P-ceramide D (C26) + diglyceride (1-18:0, 2-18:1)  (cytoplasm)
   Genes: KEI1 and AUR1

80. IPC synthase (PI (1-18:1, 2-18:1) ceramide-4 (C26)) (r_3507)
   ceramide-4 (C26) + 1-phosphatidyl-1D-myo-inositol (1-18:1, 2-18:1) -> inositol-P-ceramide D (C26) + diglyceride (1-18:1, 2-18:1)  (cytoplasm)
   Genes: KEI1 and AUR1